Glycerophospholipid metabolism - Streptococcus agalactiae NGBS572
KEGG pathway sagg00564
Organism: Streptococcus agalactiae NGBS572 (Prokaryotes > Bacteria > Bacilli > Streptococcus)
Derived from the reference map by orthology, which does not show that the pathway is active here.
Class: Metabolism > Lipid metabolism

Reactions
- Phosphatidate => CDP-diacylglycerol. CTP + Phosphatidate <=> Diphosphate + CDP-diacylglycerol (R01799, EC 2.7.7.41). Catalysed by phosphatidate cytidylyltransferase: EN73_09140.
- 1,2-Diacyl-sn-glycerol => Phosphatidate. ATP + 1,2-Diacyl-sn-glycerol <=> ADP + Phosphatidate (R02240, EC 2.7.1.107). Catalysed by diacylglycerol kinase (ATP): EN73_04690.
- sn-Glycero-3-phosphocholine => sn-Glycerol 3-phosphate + Choline. sn-Glycero-3-phosphocholine + H2O <=> Choline + sn-Glycerol 3-phosphate (R01030, EC 3.1.4.46). Catalysed by glycerophosphoryl diester phosphodiesterase: EN73_06280.
- sn-Glycerol 3-phosphate <=> Glycerone phosphate. sn-Glycerol 3-phosphate + NAD+ <=> Glycerone phosphate + NADH + H+ (R00842, EC 1.1.1.94). Catalysed by glycerol-3-phosphate dehydrogenase (NAD(P)+): EN73_02330.
- 1-Acyl-sn-glycerol 3-phosphate => Phosphatidate. Phosphatidate + CoA <=> 1-Acyl-sn-glycerol 3-phosphate + Acyl-CoA (R02241, EC 2.3.1.51). Catalysed by 1-acyl-sn-glycerol-3-phosphate acyltransferase: EN73_04340.
- sn-Glycerol 3-phosphate <=> Glycerone phosphate. sn-Glycerol 3-phosphate + NADP+ <=> Glycerone phosphate + NADPH + H+ (R00844, EC 1.1.1.94). Catalysed by glycerol-3-phosphate dehydrogenase (NAD(P)+): EN73_02330.
- sn-Glycerol 3-phosphate <=> Glycerone phosphate. sn-Glycerol 3-phosphate + Oxygen <=> Glycerone phosphate + Hydrogen peroxide (R00846, EC 1.1.3.21). Catalysed by alpha-glycerophosphate oxidase: EN73_01655.
- sn-Glycerol 3-phosphate => 1-Acyl-sn-glycerol 3-phosphate. Acyl phosphate + sn-Glycerol 3-phosphate <=> 1-Acyl-sn-glycerol 3-phosphate + Orthophosphate (R12241, EC 2.3.1.275). Catalysed by acyl phosphate:glycerol-3-phosphate acyltransferase: EN73_05960.
- sn-Glycero-3-phosphoethanolamine => Ethanolamine + sn-Glycerol 3-phosphate. sn-Glycero-3-phosphoethanolamine + H2O <=> Ethanolamine + sn-Glycerol 3-phosphate (R01470, EC 3.1.4.46). Catalysed by glycerophosphoryl diester phosphodiesterase: EN73_06280.
- CDP-diacylglycerol => Phosphatidylglycerophosphate. CDP-diacylglycerol + sn-Glycerol 3-phosphate <=> CMP + Phosphatidylglycerophosphate (R01801, EC 2.7.8.5). Catalysed by CDP-diacylglycerol---glycerol-3-phosphate 3-phosphatidyltransferase: EN73_10360.
- Phosphatidylglycerophosphate => Phosphatidylglycerol. Phosphatidylglycerophosphate + H2O <=> Phosphatidylglycerol + Orthophosphate (R02029, EC 3.1.3.27). Catalysed by phosphatidylglycerophosphatase B: EN73_08425.
- Phosphatidylglycerol => Cardiolipin. 2 Phosphatidylglycerol <=> Cardiolipin + Glycerol (R07390, EC 2.7.8.-). Catalysed by cardiolipin synthase A/B: EN73_05460.
